Sulfur metabolism in Acinetobacter pittii TG6411
Subsystem of AGORA2 Acinetobacter pittii TG6411, a genome-scale metabolic model of Acinetobacter pittii TG6411, version 2.01. It holds 13 reactions and 26 genes.

1. S-Alkyl-L-cysteine S-oxide alkyl-sulfenate-lyase
   S-Alkyl-L-cysteine S-oxide ⇌ 2-aminoacrylic acid + Alkyl sulfenate  (cytosol)
   Genes: WP_017400436.1 or B801_RS0118195

2. Adenosine phosphosulfate reductase (Menaquinol), EC 1.8.4.8
   Menaquinol 8 + Phosphoadenosine phosphosulfate → 2 H+ + Menaquinone 8 + adenosine 3,5-bismonophosphate(4-) + Sulfite  (cytosol)
   Genes: 1221309.3.3097_12.peg

3. sulfite reductase (NADPH2), EC 1.8.1.2
   5 H+ + 3 NADPH + Sulfite → 3 H2O + Hydrogen sulfide + 3 NADP+  (cytosol)
   Genes: 1221309.3.3178_14.peg

4. Thiosulfate thiol sulfurtransferase
   2 Reduced glutathione + thiosulfate(2-) ⇌ Oxidized glutathione + Hydrogen sulfide + Sulfite  (cytosol)
   Genes: WP_017399103.1 or B801_RS0106220

5. thiol-containing-reductant:hydroperoxide oxidoreductase
   2 Aryl thiol + Hydroperoxide ⇌ H2O + alcohol + Oxidized thiol-containing reductant (R-S-S-R)  (cytosol)
   Genes: WP_003652649.1 or WP_017399476.1 or WP_017399250.1 or WP_017398876.1

6. 2-mercaptoethanesulfonate,acetoacetate:NADP+ oxidoreductase
   Acetoacetate + Coenzyme M + NADP+ ⇌ CO2 + NADPH + 2-(2-Oxopropylthio)ethanesulfonate  (cytosol)
   Genes: WP_002121722.1

7. S-Methyl-3-phospho-1-thio-D-glycerate phosphohydrolase
   H2O + S-Methyl-3-phospho-1-thio-D-glycerate ⇌ H+ + S-Methyl-1-thio-D-glycerate + phosphate  (cytosol)
   Genes: WP_017400298.1 or B801_RS0115465 or WP_017398768.1 or B801_RS0105380 or B801_RS0112275

8. Sulfoacetaldehyde acetyltransferase, EC 2.3.3.15
   phosphate + Sulfoacetaldehyde → Acetyl phosphate + H+ + Sulfite  (cytosol)
   Genes: B801_RS0117100

9. Sulfate adenyltransferase, EC 2.7.7.4
   ATP + GTP + H2O + sulfate → 5-adenylyl sulfate(2-) + GDP + phosphate + Diphosphate  (cytosol)
   Genes: B801_RS0102260 and B801_RS0102265

10. Taurine dioxygenase, EC 1.14.11.17
   2-Oxoglutarate + O2 + Taurine → Aminoacetaldehyde + CO2 + H+ + Sulfite + Succinate  (cytosol)
   Genes: B801_RS0106015

11. FMN-dependent monooxygenase taurine
   Reduced FMN + O2 + Taurine → Aminoacetaldehyde + FMN + H2O + H+ + Sulfite  (cytosol)
   Genes: WP_005071784.1 or B801_RS0116845

12. AMP,sulfite:thioredoxin-disulfide oxidoreductase(adenosine-5-phosphosulfate-forming), EC 1.8.4.10
   H2O + Phosphoadenosine phosphosulfate + Reduced thioredoxin → AMP + 2 H+ + phosphate + Sulfite + Oxidized thioredoxin  (cytosol)
   Genes: B801_RS0115945 and B801_RS0115945

13. Thioredoxin reductase (EC 1.8.1.9)
   H+ + NADPH + Oxidized thioredoxin ⇌ NADP+ + Reduced thioredoxin  (cytosol)
   Genes: B801_RS0101120 or B801_RS0104585 or WP_017398554.1